One subsystem of AGORA2 Escherichia coli APEC O78, a genome-scale metabolic model of Escherichia coli APEC O78, version 2.01: 15 reactions and 27 genes.

reaction | equation | compartment | EC | gene rule | PMID
ADP:alpha-D-aldose-1-phosphate adenylyltransferase | ADP + beta-L-Aldose 1-phosphate <=> ADP-aldose + hydrogenphosphate | cytosol | - | WP_001090386.1 | -
Amide hydrolase | Amide + Water <=> R total + Ammonium | cytosol | - | APECO78_RS00570 or WP_001295506.1 | -
cyclic 2,3-diphosphoglycerate synthase | 2,3-bisphosphonato-D-glycerate(5-) + ATP + proton <=> ADP + Cyclic 2,3-bisphospho-D-glycerate + hydrogenphosphate | cytosol | - | APECO78_RS18070 or WP_001219242.1 | -
D-Glyceraldehyde 3-phosphate phosphatase | L-arginine + Glyceraldehyde 3-phosphate <=> proton + L-N2-(2-Carboxyethyl)arginine + hydrogenphosphate | cytosol | - | APECO78_RS20575 or WP_000357259.1 | -
Carboxylic Acid Dissociation | Carbon dioxide + Water <=> proton + Bicarbonate | cytosol | 4.2.1.1 | WP_000658652.1 or WP_000651599.1 or APECO78_RS04215 or APECO78_RS05405 | -
Peptidylproline Cis-Trans-Isomerase | Peptidylproline-(Omega=0) <=> Peptidylproline-(Omega=180) | cytosol | 5.2.1.8 | WP_000861334.1 | -
Aminoacyl-tRNA Aminoacylhydrolase | N-Substituted-Aminoacyl-tRNA + Water => N-Substituted-Amino-Acid + tRNA | cytosol | 3.1.1.29 | APECO78_RS23860 | -
S-Adenosyl-L-Methionine:2- (3-Carboxy-3-Aminopropyl)-L-Histidine Methyltransferase | Peptide-2-[3-Carboxy-3-(Methylammonio)Propyl]-L-Histidine + S-Adenosyl-L-homocysteine + proton <=> Peptide-2-(3-Carboxy-3-Aminopropyl)-L-Histidine + S-Adenosyl-L-methionine | cytosol | 2.1.1.98 | WP_000068701.1 | -
alcohol:NAD+ oxidoreductase | 2-Hydroxymethylnaphthalene + Nicotinamide adenine dinucleotide <=> 2-Naphthaldehyde + proton + Nicotinamide adenine dinucleotide - reduced | cytosol | - | APECO78_RS02390 or APECO78_RS11570 or WP_000737352.1 or WP_000855625.1 or APECO78_RS10495 or APECO78_RS22625 or APECO78_RS05340 | -
alcohol:NAD+ oxidoreductase | 1-Hydroxymethylnaphthalene + Nicotinamide adenine dinucleotide <=> 1-Naphthaldehyde + proton + Nicotinamide adenine dinucleotide - reduced | cytosol | - | APECO78_RS10495 or APECO78_RS05340 or APECO78_RS22625 or WP_000855625.1 or WP_000737352.1 or APECO78_RS02390 or APECO78_RS11570 | -
Orthophosphoric-monoester phosphohydrolase (alkaline optimum) | Water + Phosphate monoester <=> proton + alcohol + hydrogenphosphate | cytosol | - | WP_000114234.1 | -
primary_alcohol:NAD+ oxidoreductase | Primary alcohol + Nicotinamide adenine dinucleotide <=> Aldehyde + proton + Nicotinamide adenine dinucleotide - reduced | cytosol | - | APECO78_RS10495 or APECO78_RS05340 or APECO78_RS22625 or WP_000737352.1 or WP_000855625.1 or APECO78_RS02390 or APECO78_RS11570 | -
[Acetyl-CoA carboxylase] phosphate phosphohydrolase | [Acetyl-CoA carboxylase] phosphate + Water <=> [Acetyl-CoA carboxylase] + proton + hydrogenphosphate | cytosol | - | WP_000057871.1 or WP_000482901.1 | -
Peroxidase (Multiple Substrates) | Hydrogen peroxide + methanol => formaldehyde + 2 Water | cytosol | 1.11.1.21, 1.11.1.6, 1.11.1.7 | (APECO78_RS12970 or APECO78_RS00495) or (APECO78_RS00495 or WP_001199172.1) | -
Secondary_alcohol:NAD+ oxidoreductase | Secondary alcohol + Nicotinamide adenine dinucleotide <=> proton + Ketone + Nicotinamide adenine dinucleotide - reduced | cytosol | - | WP_000737352.1 or WP_000855625.1 or APECO78_RS11570 or APECO78_RS02390 or APECO78_RS10495 or APECO78_RS05340 or APECO78_RS22625 | -

Subsystem: Miscellaneous